Pathway: Microbial metabolism in diverse environments - Bacillus subtilis subsp. subtilis JH642 (part 2 of 2)
KEGG pathway bsul01120
Organism: Bacillus subtilis subsp. subtilis JH642 (Prokaryotes > Bacteria > Bacilli > Bacillus)
Derived from the reference map by orthology, which does not show that the pathway is active here.

Further reactions:
- 2-Oxoglutarate <=> Succinyl-CoA. 2-Oxoglutarate + CoA + NAD+ <=> Succinyl-CoA + CO2 + NADH + H+ (R08549, EC 1.2.1.105). Catalysed by 2-oxoglutarate dehydrogenase E1 component: odhA (BSUA_02084); dihydrolipoyl dehydrogenase: acoL, pdhD, lpdV; 2-oxoglutarate dehydrogenase E2 component (dihydrolipoamide succinyltransferase): odhB (BSUA_02083).
- 4-Aminobutanoate <=> Succinate semialdehyde. 4-Aminobutanoate + 2-Oxoglutarate <=> Succinate semialdehyde + L-Glutamate (R01648, EC 2.6.1.19). Catalysed by 4-aminobutyrate aminotransferase / (S)-3-amino-2-methylpropionate transaminase / 5-aminovalerate transaminase: gabT.
- L-Glutamyl-tRNA(Glu) <=> (S)-4-Amino-5-oxopentanoate. L-Glutamyl-tRNA(Glu) + NADPH + H+ <=> (S)-4-Amino-5-oxopentanoate + tRNA(Glu) + NADP+ (R04109, EC 1.2.1.70). Catalysed by glutamyl-tRNA reductase: hemA (BSUA_03004).
- (S)-4-Amino-5-oxopentanoate <=> 5-Aminolevulinate. 5-Aminolevulinate <=> (S)-4-Amino-5-oxopentanoate (R02272, EC 5.4.3.8). Catalysed by glutamate-1-semialdehyde 2,1-aminomutase: gsaB (BSUA_00945), hemL (BSUA_02999).
- 5-Aminolevulinate <=> Porphobilinogen. 2 5-Aminolevulinate <=> Porphobilinogen + 2 H2O (R00036, EC 4.2.1.24). Catalysed by porphobilinogen synthase: hemB (BSUA_03000).
- Porphobilinogen <=> Hydroxymethylbilane. 4 Porphobilinogen + H2O <=> Hydroxymethylbilane + 4 Ammonia (R00084, EC 2.5.1.61). Catalysed by hydroxymethylbilane synthase: hemC (BSUA_03002).
- Hydroxymethylbilane <=> Uroporphyrinogen III. Hydroxymethylbilane <=> Uroporphyrinogen III + H2O (R03165, EC 4.2.1.75). Catalysed by uroporphyrinogen-III synthase: yjjA (BSUA_01332), hemD (BSUA_03001); uroporphyrinogen III methyltransferase / synthase: nasF (BSUA_00377).
- Uroporphyrinogen III <=> Precorrin 2. 2 S-Adenosyl-L-methionine + Uroporphyrinogen III <=> 2 S-Adenosyl-L-homocysteine + Precorrin 2 (R03194, EC 2.1.1.107). Catalysed by uroporphyrin-III C-methyltransferase: sumT (BSUA_01692); uroporphyrinogen III methyltransferase / synthase: nasF.
- 3-Phospho-D-glycerate <=> 3-Phosphonooxypyruvate. 3-Phospho-D-glycerate + NAD+ <=> 3-Phosphonooxypyruvate + NADH + H+ (R01513, EC 1.1.1.95). Catalysed by D-3-phosphoglycerate dehydrogenase / 2-oxoglutarate reductase: yoaD (BSUA_01995), serA (BSUA_02476).
- Glycerone phosphate <=> Methylglyoxal. Glycerone phosphate <=> Methylglyoxal + Orthophosphate (R01016, EC 4.2.3.3). Catalysed by methylglyoxal synthase: mgsA (BSUA_02415).
- D-Ribose 5-phosphate <=> 5-Phospho-alpha-D-ribose 1-diphosphate. ATP + D-Ribose 5-phosphate <=> AMP + 5-Phospho-alpha-D-ribose 1-diphosphate (R01049, EC 2.7.6.1). Catalysed by ribose-phosphate pyrophosphokinase: prs (BSUA_00062).
- D-Lysine <=> 6-Amino-2-oxohexanoate. D-Lysine + 2-Oxo acid <=> 6-Amino-2-oxohexanoate + D-Amino acid (R02851, EC 2.6.1.21). Catalysed by D-alanine transaminase: dat (BSUA_01062).
- L-Serine <=> O-Acetyl-L-serine. L-Serine + Acetyl-CoA <=> O-Acetyl-L-serine + CoA (R00586, EC 2.3.1.30). Catalysed by serine O-acetyltransferase: cysE (BSUA_00121).
- Hydrogen sulfide + O-Acetyl-L-serine <=> Acetate + L-Cysteine. O-Acetyl-L-serine + Hydrogen sulfide <=> L-Cysteine + Acetate (R00897, EC 2.5.1.47). Catalysed by cysteine synthase: cysK (BSUA_00086), ytkP (BSUA_03188).
- L-Serine <=> 5,10-Methylenetetrahydromethanopterin. L-Serine + 5,6,7,8-Tetrahydromethanopterin <=> 5,10-Methylenetetrahydromethanopterin + Glycine + H2O (R09099, EC 2.1.2.1). Catalysed by glycine hydroxymethyltransferase: glyA.
- 2-Phospho-D-glycerate <=> 3-Phospho-D-glycerate (R01518, EC 5.4.2.12). Catalysed by 2,3-bisphosphoglycerate-independent phosphoglycerate mutase: pgm (BSUA_03619).
- alpha-D-Glucose 6-phosphate <=> beta-D-Fructose 6-phosphate (R02740, EC 5.3.1.9). Catalysed by glucose-6-phosphate isomerase: pgi.
- 4-Hydroxybenzoate <=> Phenol. 4-Hydroxybenzoate <=> Phenol + CO2 (R01238, EC 4.1.1.61). Catalysed by vanillate/4-hydroxybenzoate decarboxylase subunit C: ubiD (BSUA_00413); flavin prenyltransferase: ubiX (BSUA_00412); vanillate/4-hydroxybenzoate decarboxylase subunit D: bsdD (BSUA_00414).
- Formate <=> CO2. Formate + NAD+ <=> H+ + CO2 + NADH (R00519, EC 1.17.1.9). Catalysed by formate dehydrogenase major subunit: yjgC (BSUA_01324), yrhE (BSUA_02904).
- 2,3-Dihydroxytoluene <=> 2-Hydroxy-6-keto-2,4-heptadienoate. 2,3-Dihydroxytoluene + Oxygen <=> 2-Hydroxy-6-keto-2,4-heptadienoate (R04089, EC 1.13.11.2). Catalysed by catechol 2,3-dioxygenase: catE.
- Formaldehyde <=> Formate. Formaldehyde + NAD+ + H2O <=> Formate + NADH + H+ (R00604, EC 1.2.1.46). Catalysed by glutathione-independent formaldehyde dehydrogenase: yycR (BSUA_04271).
- S-(Hydroxymethyl)glutathione <=> S-Formylglutathione. S-(Hydroxymethyl)glutathione + NAD+ <=> S-Formylglutathione + NADH + H+ (R06983, EC 1.1.1.284). Catalysed by S-(hydroxymethyl)glutathione dehydrogenase / alcohol dehydrogenase: adhB (BSUA_02878).
- D-Gluconic acid <=> 6-Phospho-D-gluconate. ATP + D-Gluconic acid <=> ADP + 6-Phospho-D-gluconate (R01737, EC 2.7.1.12). Catalysed by gluconokinase: gntK (BSUA_04249).
- D-Gluconic acid <=> 2-Keto-D-gluconic acid. D-Gluconic acid + NADP+ <=> 2-Keto-D-gluconic acid + NADPH + H+ (R01739, EC 1.1.1.215). Catalysed by glyoxylate/hydroxypyruvate/2-ketogluconate reductase: yvcT.
- 2-Dehydro-3-deoxy-D-gluconate <=> (4S)-4,6-Dihydroxy-2,5-dioxohexanoate. 2-Dehydro-3-deoxy-D-gluconate + NAD+ <=> (4S)-4,6-Dihydroxy-2,5-dioxohexanoate + NADH + H+ (R01542, EC 1.1.1.127). Catalysed by 2-dehydro-3-deoxy-D-gluconate 5-dehydrogenase: kduD (BSUA_02380).
- L-Aspartate 4-semialdehyde <=> (2S,4S)-4-Hydroxy-2,3,4,5-tetrahydrodipicolinate. L-Aspartate 4-semialdehyde + Pyruvate <=> (2S,4S)-4-Hydroxy-2,3,4,5-tetrahydrodipicolinate + H2O (R10147, EC 4.3.3.7). Catalysed by 4-hydroxy-tetrahydrodipicolinate synthase: dapA (BSUA_01809).
- 3-Hydroxypimeloyl-CoA <=> 3-Oxopimeloyl-CoA. 3-Hydroxypimeloyl-CoA + NAD+ <=> 3-Oxopimeloyl-CoA + NADH + H+ (R05305, EC 1.1.1.35). Catalysed by 3-hydroxyacyl-CoA dehydrogenase: fadN.
- 3-Oxopimeloyl-CoA <=> Glutaryl-CoA. 3-Oxopimeloyl-CoA + CoA <=> Glutaryl-CoA + Acetyl-CoA (R05586, EC 2.3.1.16). Catalysed by acetyl-CoA acyltransferase: fadA.
- Xanthine <=> Urate. Xanthine + NAD+ + H2O <=> Urate + NADH + H+ (R02103, EC 1.17.1.4). Catalysed by xanthine dehydrogenase molybdenum-binding subunit: pucD (BSUA_03467); xanthine dehydrogenase FAD-binding subunit: pucC (BSUA_03468); xanthine dehydrogenase iron-sulfur-binding subunit: pucE (BSUA_03466).
- Urate <=> 5-Hydroxyisourate. Urate + Oxygen + H2O <=> 5-Hydroxyisourate + Hydrogen peroxide (R02106, EC 1.7.3.3). Catalysed by urate oxidase / 2-oxo-4-hydroxy-4-carboxy-5-ureidoimidazoline decarboxylase: pucL (BSUA_03463).
- 5-Hydroxyisourate <=> 5-Hydroxy-2-oxo-4-ureido-2,5-dihydro-1H-imidazole-5-carboxylate. 5-Hydroxyisourate + H2O <=> 5-Hydroxy-2-oxo-4-ureido-2,5-dihydro-1H-imidazole-5-carboxylate (R06601, EC 3.5.2.17). Catalysed by 5-hydroxyisourate hydrolase: pucM (BSUA_03464).
- 5-Hydroxy-2-oxo-4-ureido-2,5-dihydro-1H-imidazole-5-carboxylate <=> (S)-Allantoin. 5-Hydroxy-2-oxo-4-ureido-2,5-dihydro-1H-imidazole-5-carboxylate <=> (S)-Allantoin + CO2 (R06604, EC 4.1.1.97). Catalysed by urate oxidase / 2-oxo-4-hydroxy-4-carboxy-5-ureidoimidazoline decarboxylase: pucL.
- (S)-Allantoin <=> Allantoate. (S)-Allantoin + H2O <=> Allantoate (R02425, EC 3.5.2.5). Catalysed by allantoinase: pucH (BSUA_03459).
- Urea <=> HCO3- + Ammonia. Urea + 2 H2O <=> HCO3- + 2 Ammonia (R13420, EC 3.5.1.5). Catalysed by urease subunit alpha: ureC (BSUA_03898); urease subunit beta: ureB (BSUA_03899); urease subunit gamma: ureA (BSUA_03900).
- Ammonia <=> L-Glutamine. ATP + L-Glutamate + Ammonia <=> ADP + Orthophosphate + L-Glutamine (R00253, EC 6.3.1.2). Catalysed by glutamine synthetase: glnA (BSUA_01877).
- Allantoate <=> (S)-Ureidoglycine. Allantoate + H2O <=> (S)-Ureidoglycine + Ammonia + CO2 (R02423, EC 3.5.3.9). Catalysed by allantoate deiminase: pucF (BSUA_03472).
- 1,3,7-Trimethyluric acid <=> 3,6,8-Trimethylallantoin. 1,3,7-Trimethyluric acid + Oxygen + 2 H2O <=> 3,6,8-Trimethylallantoin + CO2 + Hydrogen peroxide (R07981, EC 1.7.3.3). Catalysed by urate oxidase / 2-oxo-4-hydroxy-4-carboxy-5-ureidoimidazoline decarboxylase: pucL.
- 3'-Phosphoadenylyl sulfate <=> Adenylyl sulfate. 3'-Phosphoadenylyl sulfate + H2O <=> Adenylyl sulfate + Orthophosphate (R00508, EC 3.1.3.7). Catalysed by bifunctional oligoribonuclease and PAP phosphatase NrnA: nrnA (BSUA_03115).
- O-Succinyl-L-homoserine + Hydrogen sulfide <=> L-Homocysteine + Succinate (R01288, EC 2.5.1.48). Catalysed by cystathionine gamma-synthase: metI (BSUA_01290).
- D-Glucose 1-phosphate <=> UDP-glucose. UTP + D-Glucose 1-phosphate <=> Diphosphate + UDP-glucose (R00289, EC 2.7.7.9). Catalysed by UTP--glucose-1-phosphate uridylyltransferase: yngB (BSUA_01956), ytdA (BSUA_03275), gtaB (BSUA_03798), BSUA_03802.
- UDP-glucose <=> UDP-glucuronate. UDP-glucose + H2O + 2 NAD+ <=> UDP-glucuronate + 2 NADH + 2 H+ (R00286, EC 1.1.1.22). Catalysed by UDPglucose 6-dehydrogenase: ytcA (BSUA_03276), tuaD (BSUA_03789), ugd (BSUA_03856).
- Ethanol <=> Acetaldehyde. Ethanol + NADP+ <=> Acetaldehyde + NADPH + H+ (R00746, EC 1.1.1.2). Catalysed by alcohol dehydrogenase (NADP+): adhA (BSUA_02883).
- Ethanol <=> Acetaldehyde. Ethanol + NAD+ <=> Acetaldehyde + NADH + H+ (R00754, EC 1.1.1.1). Catalysed by S-(hydroxymethyl)glutathione dehydrogenase / alcohol dehydrogenase: adhB.
- D-Fructose 1-phosphate <=> Glycerone phosphate. D-Fructose 1-phosphate <=> Glycerone phosphate + D-Glyceraldehyde (R02568, EC 4.1.2.13). Catalysed by fructose-bisphosphate aldolase, class II: fbaA.
- alpha-D-Glucose <=> beta-D-Glucose (R01602, EC 5.1.3.3). Catalysed by aldose 1-epimerase: galM (BSUA_01974).
- beta-D-Glucose <=> D-Glucono-1,5-lactone. beta-D-Glucose + NAD+ <=> D-Glucono-1,5-lactone + NADH + H+ (R01520, EC 1.1.1.47). Catalysed by glucose 1-dehydrogenase: ycdF (BSUA_00332), gdh (BSUA_00444).
- beta-D-Glucose <=> D-Glucono-1,5-lactone. beta-D-Glucose + NADP+ <=> D-Glucono-1,5-lactone + NADPH + H+ (R01521, EC 1.1.1.47). Catalysed by glucose 1-dehydrogenase: ycdF, gdh.
- beta-D-Glucose <=> beta-D-Glucose 6-phosphate. ATP + beta-D-Glucose <=> ADP + beta-D-Glucose 6-phosphate (R01600, EC 2.7.1.2). Catalysed by glucokinase: glcK (BSUA_02662).
- alpha-D-Glucose <=> alpha-D-Glucose 6-phosphate. ATP + alpha-D-Glucose <=> ADP + alpha-D-Glucose 6-phosphate (R01786, EC 2.7.1.2). Catalysed by glucokinase: glcK.
- D-Glucose 1-phosphate <=> alpha-D-Glucose 6-phosphate (R00959, EC 5.4.2.2). Catalysed by phosphoglucomutase: pgcA (BSUA_01026).
- Butanoyl-CoA <=> Crotonoyl-CoA. Butanoyl-CoA + FAD <=> FADH2 + Crotonoyl-CoA (R01175, EC 1.3.8.1). Catalysed by butyryl-CoA dehydrogenase: acdA (BSUA_03952).
- myo-Inositol <=> 2,4,6/3,5-Pentahydroxycyclohexanone. myo-Inositol + NAD+ <=> 2,4,6/3,5-Pentahydroxycyclohexanone + NADH + H+ (R01183, EC 1.1.1.18). Catalysed by myo-inositol 2-dehydrogenase / D-chiro-inositol 1-dehydrogenase: yrbE (BSUA_02962), iolG (BSUA_04212).
- 2,4,6/3,5-Pentahydroxycyclohexanone <=> 3D-3,5/4-Trihydroxycyclohexane-1,2-dione. 2,4,6/3,5-Pentahydroxycyclohexanone <=> 3D-3,5/4-Trihydroxycyclohexane-1,2-dione + H2O (R02782, EC 4.2.1.44). Catalysed by inosose dehydratase: iolE (BSUA_04214).
- 3D-3,5/4-Trihydroxycyclohexane-1,2-dione <=> 5-Deoxy-D-glucuronate. 3D-3,5/4-Trihydroxycyclohexane-1,2-dione + H2O <=> 5-Deoxy-D-glucuronate (R08603, EC 3.7.1.22). Catalysed by 3D-(3,5/4)-trihydroxycyclohexane-1,2-dione acylhydrolase (decyclizing): iolD (BSUA_04215).
- 5-Deoxy-D-glucuronate <=> 2-Deoxy-5-keto-D-gluconic acid (R08503, EC 5.3.1.30). Catalysed by 5-deoxy-glucuronate isomerase: iolB (BSUA_04217).
- 2-Deoxy-5-keto-D-gluconic acid <=> 2-Deoxy-5-keto-D-gluconic acid 6-phosphate. 2-Deoxy-5-keto-D-gluconic acid + ATP <=> 2-Deoxy-5-keto-D-gluconic acid 6-phosphate + ADP (R05661, EC 2.7.1.92). Catalysed by 5-dehydro-2-deoxygluconokinase: iolC (BSUA_04216).
- 2-Deoxy-5-keto-D-gluconic acid 6-phosphate <=> Glycerone phosphate. 2-Deoxy-5-keto-D-gluconic acid 6-phosphate <=> 3-Oxopropanoate + Glycerone phosphate (R05378, EC 4.1.2.29). Catalysed by 6-phospho-5-dehydro-2-deoxy-D-gluconate aldolase: iolJ (BSUA_04209).
- Benzoyl phosphate <=> Benzoate. Benzoyl phosphate + H2O <=> Benzoate + Orthophosphate (R01421, EC 3.6.1.7). Catalysed by acylphosphatase: yflL (BSUA_00839).
- D-Glucuronate <=> D-Fructuronate (R01482, EC 5.3.1.12). Catalysed by glucuronate isomerase: uxaC.
- L-Homoserine <=> O-Phospho-L-homoserine. ATP + L-Homoserine <=> ADP + O-Phospho-L-homoserine (R01771, EC 2.7.1.39). Catalysed by homoserine kinase: thrB (BSUA_03442).
- O-Phospho-L-homoserine <=> L-Threonine. O-Phospho-L-homoserine + H2O <=> L-Threonine + Orthophosphate (R01466, EC 4.2.3.1). Catalysed by threonine synthase: thrC (BSUA_03443).
- L-Homoserine <=> L-Aspartate 4-semialdehyde. L-Homoserine + NAD+ <=> L-Aspartate 4-semialdehyde + NADH + H+ (R01773, EC 1.1.1.3). Catalysed by homoserine dehydrogenase: hom (BSUA_03444).
- L-Homoserine <=> L-Aspartate 4-semialdehyde. L-Homoserine + NADP+ <=> L-Aspartate 4-semialdehyde + NADPH + H+ (R01775, EC 1.1.1.3). Catalysed by homoserine dehydrogenase: hom.
- L-Homoserine <=> O-Succinyl-L-homoserine. Succinyl-CoA + L-Homoserine <=> CoA + O-Succinyl-L-homoserine (R01777, EC 2.3.1.46). Catalysed by homoserine O-succinyltransferase/O-acetyltransferase: metA (BSUA_02356).
- Digalacturonate <=> D-Galacturonate. Digalacturonate + H2O <=> 2 D-Galacturonate (R07413, EC 3.2.1.67). Catalysed by galacturan 1,4-alpha-galacturonidase: lplD (BSUA_00786).
- Pectate <=> 4-(4-Deoxy-alpha-D-gluc-4-enuronosyl)-D-galacturonate. Pectate <=> 4-(4-Deoxy-alpha-D-gluc-4-enuronosyl)-D-galacturonate + Pectate (R02361, EC 4.2.2.2). Catalysed by pectate lyase: pel (BSUA_00830); pectate lyase C: pelC (BSUA_03725).
- L-Rhamnose <=> L-Rhamnulose (R02437, EC 5.3.1.14). Catalysed by L-rhamnose isomerase: yulE (BSUA_03333).
- L-Rhamnulose <=> L-Rhamnulose 1-phosphate. ATP + L-Rhamnulose <=> ADP + L-Rhamnulose 1-phosphate (R03014, EC 2.7.1.5). Catalysed by rhamnulokinase: yulC (BSUA_03335).
- (S)-Lactate <=> Pyruvate. (S)-Lactate + NAD+ <=> Pyruvate + NADH + H+ (R00703, EC 1.1.1.27). Catalysed by L-lactate dehydrogenase: ldh (BSUA_00354).
- 4-Hydroxyphenylacetate <=> 3,4-Dihydroxyphenylacetate. 4-Hydroxyphenylacetate + Oxygen + NADH + H+ <=> 3,4-Dihydroxyphenylacetate + NAD+ + H2O (R02698, EC 1.14.14.9). Catalysed by 4-hydroxyphenylacetate 3-monooxygenase: yoaI (BSUA_02002).
- N-Succinyl-LL-2,6-diaminoheptanedioate <=> LL-2,6-Diaminoheptanedioate. N-Succinyl-LL-2,6-diaminoheptanedioate + H2O <=> Succinate + LL-2,6-Diaminoheptanedioate (R02734, EC 3.5.1.18). Catalysed by succinyl-diaminopimelate desuccinylase: ytjP (BSUA_03189).
- LL-2,6-Diaminoheptanedioate <=> meso-2,6-Diaminoheptanedioate (R02735, EC 5.1.1.7). Catalysed by diaminopimelate epimerase: dapF (BSUA_03435).
- meso-2,6-Diaminoheptanedioate <=> L-Lysine. meso-2,6-Diaminoheptanedioate <=> L-Lysine + CO2 (R00451, EC 4.1.1.20). Catalysed by diaminopimelate decarboxylase: lysA (BSUA_02508).
- 4-Hydroxy-3-methoxy-benzaldehyde <=> Vanillate. 4-Hydroxy-3-methoxy-benzaldehyde + NAD+ + H2O <=> Vanillate + NADH + H+ (R05699, EC 1.2.1.67). Catalysed by vanillin dehydrogenase: yfmT (BSUA_00809).
- D-Fructose <=> D-Fructose 1-phosphate. Protein N(pi)-phospho-L-histidine + D-Fructose <=> Protein histidine + D-Fructose 1-phosphate (R03232, EC 2.7.1.202). Catalysed by fructose PTS system EIIBC or EIIC component: fruA (BSUA_01567).
- 2-Carboxy-2,5-dihydro-5-oxofuran-2-acetate <=> 2-Oxo-2,3-dihydrofuran-5-acetate. 2-Carboxy-2,5-dihydro-5-oxofuran-2-acetate <=> 2-Oxo-2,3-dihydrofuran-5-acetate + CO2 (R03470, EC 4.1.1.44). Catalysed by 4-carboxymuconolactone decarboxylase: BSUA_02882.
- D-Allose 6-phosphate <=> D-Allulose 6-phosphate (R09030, EC 5.3.1.6). Catalysed by ribose 5-phosphate isomerase B: ywlF.
- 3-Hydroxy-3-(4-methylpent-3-en-1-yl)glutaryl-CoA <=> 7-Methyl-3-oxo-6-octenoyl-CoA. 3-Hydroxy-3-(4-methylpent-3-en-1-yl)glutaryl-CoA <=> 7-Methyl-3-oxo-6-octenoyl-CoA + Acetate (R08090, EC 4.1.3.4). Catalysed by hydroxymethylglutaryl-CoA lyase: yngG (BSUA_01961).
- 7-Methyl-3-oxo-6-octenoyl-CoA <=> 5-Methylhex-4-enoyl-CoA + Acetyl-CoA. 7-Methyl-3-oxo-6-octenoyl-CoA + CoA <=> 5-Methylhex-4-enoyl-CoA + Acetyl-CoA (R08091, EC 2.3.1.16). Catalysed by acetyl-CoA acyltransferase: fadA.
- 5-Methyl-3-oxo-4-hexenoyl-CoA <=> 3-Methylcrotonyl-CoA. 5-Methyl-3-oxo-4-hexenoyl-CoA + CoA <=> 3-Methylcrotonyl-CoA + Acetyl-CoA (R08095, EC 2.3.1.16). Catalysed by acetyl-CoA acyltransferase: fadA.
- O-Phospho-L-serine <=> 3-Phosphonooxypyruvate. O-Phospho-L-serine + 2-Oxoglutarate <=> 3-Phosphonooxypyruvate + L-Glutamate (R04173, EC 2.6.1.52). Catalysed by phosphoserine aminotransferase: serC (BSUA_01099).
- 2,3,4,5-Tetrahydrodipicolinate <=> (2S,4S)-4-Hydroxy-2,3,4,5-tetrahydrodipicolinate. 2,3,4,5-Tetrahydrodipicolinate + NAD+ + H2O <=> (2S,4S)-4-Hydroxy-2,3,4,5-tetrahydrodipicolinate + NADH + H+ (R04198, EC 1.17.1.8). Catalysed by 4-hydroxy-tetrahydrodipicolinate reductase: dapB (BSUA_02416).
- 2,3,4,5-Tetrahydrodipicolinate <=> (2S,4S)-4-Hydroxy-2,3,4,5-tetrahydrodipicolinate. 2,3,4,5-Tetrahydrodipicolinate + NADP+ + H2O <=> (2S,4S)-4-Hydroxy-2,3,4,5-tetrahydrodipicolinate + NADPH + H+ (R04199, EC 1.17.1.8). Catalysed by 4-hydroxy-tetrahydrodipicolinate reductase: dapB.
- N-Succinyl-LL-2,6-diaminoheptanedioate <=> N-Succinyl-2-L-amino-6-oxoheptanedioate. N-Succinyl-LL-2,6-diaminoheptanedioate + 2-Oxoglutarate <=> N-Succinyl-2-L-amino-6-oxoheptanedioate + L-Glutamate (R04475, EC 2.6.1.17). Catalysed by acetylornithine/N-succinyldiaminopimelate aminotransferase: argD (BSUA_01221).
- 3-Sulfocatechol <=> 2-Hydroxymuconate. 3-Sulfocatechol + Oxygen + H2O <=> 2-Hydroxymuconate + Sulfite (R07795, EC 1.13.11.2). Catalysed by catechol 2,3-dioxygenase: catE.
- Parathion <=> Paraoxon. Parathion + [Reduced NADPH---hemoprotein reductase] + Oxygen <=> Paraoxon + [Oxidized NADPH---hemoprotein reductase] + Sulfur + H2O (R05259, EC 1.14.14.1). Catalysed by cytochrome P450 / NADPH-cytochrome P450 reductase: yetO (BSUA_00799), cypB (BSUA_02898).
- Chloroacetaldehyde <=> Chloroacetic acid. Chloroacetaldehyde + NAD+ + H2O <=> Chloroacetic acid + NADH + H+ (R05286, EC 1.2.1.3). Catalysed by aldehyde dehydrogenase (NAD+): dhaS, ywdH, aldY, aldX.
- Chloroacetic acid <=> Glycolate. Chloroacetic acid + H2O <=> Glycolate + Hydrochloric acid (R05287, EC 3.8.1.2). Catalysed by 2-haloacid dehalogenase: yfnB (BSUA_00807).
- trans-3-Chloro-2-propene-1-ol <=> trans-3-Chloroallyl aldehyde. trans-3-Chloro-2-propene-1-ol + NAD+ <=> trans-3-Chloroallyl aldehyde + NADH + H+ (R05233, EC 1.1.1.1). Catalysed by S-(hydroxymethyl)glutathione dehydrogenase / alcohol dehydrogenase: adhB.
- trans-3-Chloroallyl aldehyde <=> trans-3-Chloroacrylic acid. trans-3-Chloroallyl aldehyde + H2O <=> trans-3-Chloroacrylic acid + 2 H+ (R05237, EC 1.2.1.3). Catalysed by aldehyde dehydrogenase (NAD+): dhaS, ywdH, aldY, aldX.
- cis-3-Chloro-2-propene-1-ol <=> cis-3-Chloroallyl aldehyde. cis-3-Chloro-2-propene-1-ol + NAD+ <=> cis-3-Chloroallyl aldehyde + NADH + H+ (R05234, EC 1.1.1.1). Catalysed by S-(hydroxymethyl)glutathione dehydrogenase / alcohol dehydrogenase: adhB.
- cis-3-Chloroallyl aldehyde <=> cis-3-Chloroacrylic acid. cis-3-Chloroallyl aldehyde + H2O <=> cis-3-Chloroacrylic acid + 2 H+ (R05238, EC 1.2.1.3). Catalysed by aldehyde dehydrogenase (NAD+): dhaS, ywdH, aldY, aldX.
- 3-Vinylcatechol <=> 2-Hydroxy-6-oxoocta-2,4,7-trienoate. 3-Vinylcatechol + Oxygen <=> 2-Hydroxy-6-oxoocta-2,4,7-trienoate (R05404, EC 1.13.11.2). Catalysed by catechol 2,3-dioxygenase: catE.
- Benzoylacetyl-CoA <=> Benzoyl-CoA. Benzoylacetyl-CoA + CoA <=> Benzoyl-CoA + Acetyl-CoA (R05506, EC 2.3.1.16). Catalysed by acetyl-CoA acyltransferase: fadA.
- 4-Chlorocatechol <=> 5-Chloro-2-hydroxymuconic semialdehyde. 4-Chlorocatechol + Oxygen <=> 5-Chloro-2-hydroxymuconic semialdehyde (R05406, EC 1.13.11.2). Catalysed by catechol 2,3-dioxygenase: catE.
- D-Mannonate <=> 2-Dehydro-3-deoxy-D-gluconate. D-Mannonate <=> 2-Dehydro-3-deoxy-D-gluconate + H2O (R05606, EC 4.2.1.8). Catalysed by mannonate dehydratase: uxuA (BSUA_01343).
- 1-Hydroxymethylnaphthalene <=> 1-Naphthaldehyde. 1-Hydroxymethylnaphthalene + NAD+ <=> 1-Naphthaldehyde + NADH + H+ (R06917, EC 1.1.1.1). Catalysed by S-(hydroxymethyl)glutathione dehydrogenase / alcohol dehydrogenase: adhB.
- (2-Naphthyl)methanol <=> 2-Naphthaldehyde. (2-Naphthyl)methanol + NAD+ <=> 2-Naphthaldehyde + NADH + H+ (R06927, EC 1.1.1.1). Catalysed by S-(hydroxymethyl)glutathione dehydrogenase / alcohol dehydrogenase: adhB.
- 3-Hydroxy-5-oxohexanoate <=> 3-Hydroxy-5-oxohexanoyl-CoA. 3-Hydroxy-5-oxohexanoate + Acetyl-CoA <=> 3-Hydroxy-5-oxohexanoyl-CoA + Acetate (R07832, EC 2.8.3.8). Catalysed by acetate CoA/acetoacetate CoA-transferase alpha subunit: yodS (BSUA_02125); acetate CoA/acetoacetate CoA-transferase beta subunit: yodR (BSUA_02124).
- 1D-chiro-Inositol <=> 1-Keto-D-chiro-inositol. 1D-chiro-Inositol + NAD+ <=> 1-Keto-D-chiro-inositol + NADH + H+ (R09951, EC 1.1.1.369). Catalysed by myo-inositol 2-dehydrogenase / D-chiro-inositol 1-dehydrogenase: yrbE, iolG.
- 1-Keto-D-chiro-inositol <=> 2,4,6/3,5-Pentahydroxycyclohexanone (R09952, EC 5.3.99.11). Catalysed by 2-keto-myo-inositol isomerase: iolI (BSUA_04210).
- scyllo-Inositol <=> 2,4,6/3,5-Pentahydroxycyclohexanone. scyllo-Inositol + NAD+ <=> 2,4,6/3,5-Pentahydroxycyclohexanone + NADH + H+ (R09953, EC 1.1.1.370). Catalysed by scyllo-inositol 2-dehydrogenase (NAD+): iolX (BSUA_01182).
- scyllo-Inositol <=> 2,4,6/3,5-Pentahydroxycyclohexanone. scyllo-Inositol + NADP+ <=> 2,4,6/3,5-Pentahydroxycyclohexanone + NADPH + H+ (R09954, EC 1.1.1.371, 1.1.1.-). Catalysed by scyllo-inositol 2-dehydrogenase (NADP+): iolW (BSUA_03581); scyllo-inositol 2-dehydrogenase (NADP+): yulF (BSUA_03332).
- Methanesulfonic acid <=> Sulfite. Methanesulfonic acid + Reduced FMN + Oxygen <=> FMN + Sulfite + H2O + Formaldehyde (R10206, EC 1.14.14.34, 1.14.14.5). Catalysed by alkanesulfonate monooxygenase: ssuD (BSUA_00980).
- Oxamate <=> Ammonia + Oxalate. Oxamate + H2O <=> Oxalate + Ammonia (R11617, EC 3.5.1.126). Catalysed by oxamate amidohydrolase: ywrD (BSUA_03843).
- 3,24-Dioxocholest-4-en-26-oyl-CoA <=> 3-Oxochol-4-en-24-oyl-CoA. 3,24-Dioxocholest-4-en-26-oyl-CoA + CoA <=> 3-Oxochol-4-en-24-oyl-CoA + Propanoyl-CoA (R13467, EC 2.3.1.16). Catalysed by acetyl-CoA acyltransferase: fadA.
- 3,22-Dioxochol-4-en-24-oyl-CoA <=> 3-Oxopregnene-20-carboxyl-CoA. 3,22-Dioxochol-4-en-24-oyl-CoA + CoA <=> 3-Oxopregnene-20-carboxyl-CoA + Acetyl-CoA (R13471, EC 2.3.1.16). Catalysed by acetyl-CoA acyltransferase: fadA.
- 3-[(3aS,4S,5R,7aS)-5-Hydroxy-7a-methyl-1-oxooctahydro-1H-inden-4-yl]-3-oxopropanoyl-CoA <=> (3aS,4S,5R,7aS)-5-Hydroxy-7a-methyl-1-oxooctahydro-1H-indene-4-carboxyl-CoA + Acetyl-CoA. 3-[(3aS,4S,5R,7aS)-5-Hydroxy-7a-methyl-1-oxooctahydro-1H-inden-4-yl]-3-oxopropanoyl-CoA + CoA <=> (3aS,4S,5R,7aS)-5-Hydroxy-7a-methyl-1-oxooctahydro-1H-indene-4-carboxyl-CoA + Acetyl-CoA (R13479, EC 2.3.1.16). Catalysed by acetyl-CoA acyltransferase: fadA.
- 9-Carboxy-6-methyl-3,7-dioxononanoyl-CoA <=> 7-Carboxy-4-methyl-5-oxoheptanoyl-CoA. 9-Carboxy-6-methyl-3,7-dioxononanoyl-CoA + CoA <=> 7-Carboxy-4-methyl-5-oxoheptanoyl-CoA + Acetyl-CoA (R13483, EC 2.3.1.16). Catalysed by acetyl-CoA acyltransferase: fadA.

Other genes on the map:
- kduI (BSUA_02379): 5-keto-4-deoxyuronate isomerase [K01815; EC 5.3.1.17]

Modules complete in this genome:
- Formaldehyde assimilation, ribulose monophosphate pathway (M00345)
- Pentose phosphate pathway (Pentose phosphate cycle) (M00004)
- Pentose phosphate pathway, oxidative phase, glucose-6P => ribulose-5P (M00006)
- Pentose phosphate pathway, non-oxidative phase, fructose-6P => ribose-5P (M00007)
- Assimilatory sulfate reduction, sulfate => H2S (M00176)
- Assimilatory nitrate reduction, nitrate => ammonia (M00531)
- Galacturonate degradation, bacteria, galacturonate => pyruvate + glyceraldehyde-3P (M00631)
- Phosphate acetyltransferase-acetate kinase pathway, acetyl-CoA => acetate (M00579)
- Methylcitrate cycle (M00982)
